One subsystem of AGORA2 Campylobacter coli H9, a genome-scale metabolic model of Campylobacter coli H9, version 2.01: 3 reactions and 3 genes.

1. 2-Isopentenyl-diphosphate:ATP delta2-isopentenyltransferase
   ATP + Dimethylallyl diphosphate + H+ <-> Isopentenyladenosine-5-triphosphate + Diphosphate  (cytosol)
   Genes: CCO94_RS03330 or WP_002798868.1

2. O-Acetyl-L-serine acetate-lyase (adding N6-substituted adenine)
   O-Acetyl-L-serine + trans-Zeatin <-> Acetate + H+ + Lupinate  (cytosol)
   Genes: FOC43_RS04040

3. 2-Isopentenyl-diphosphate:ADP delta2-isopentenyltransferase
   ADP + Dimethylallyl diphosphate + H+ <-> Isopnetenyladenosine-5-diphosphate + Diphosphate  (cytosol)
   Genes: WP_002798868.1 or CCO94_RS03330

Genes: CCO94_RS03330, WP_002798868.1, FOC43_RS04040

Subsystem: Zeatin biosynthesis